# Cardiolipin Biosynthesis CL(20:5(5Z,8Z,11Z,14Z,17Z)/20:4(5Z,8Z,11Z,14Z)/18:2(9Z,12Z)/20:2(11Z,14Z)) (SMP0336563)

Organism: Mus musculus
Category: Metabolite Pathway / Metabolic

## Summary
Cardiolipin (CL) is an important component of the inner mitochondrial membrane where it constitutes about 20% of the total lipid composition. It is essential for the optimal function of numerous enzymes that are involved in mitochondrial energy metabolism (Wikipedia). Cardiolipin biosynthesis occurs mainly in the mitochondria, but there also exists an alternative synthesis route for CDP-diacylglycerol that takes place in the endoplasmic reticulum. This second route may supplement this pathway. All membrane-localized enzymes are coloured dark green in the image. First, dihydroxyacetone phosphate (or glycerone phosphate) from glycolysis is used by the cytosolic enzyme glycerol-3-phosphate dehydrogenase [NAD(+)] to synthesize sn-glycerol 3-phosphate. Second, the mitochondrial outer membrane enzyme glycerol-3-phosphate acyltransferase esterifies an acyl-group to the sn-1 position of sn-glycerol 3-phosphate to form 1-acyl-sn-glycerol 3-phosphate (lysophosphatidic acid or LPA). Third, the enzyme 1-acyl-sn-glycerol-3-phosphate acyltransferase converts LPA into phosphatidic acid (PA or 1,2-diacyl-sn-glycerol 3-phosphate) by esterifying an acyl-group to the sn-2 position of the glycerol backbone. PA is then transferred to the inner mitochondrial membrane to continue cardiolipin synthesis. Fourth, magnesium-dependent phosphatidate cytidylyltransferase catalyzes the conversion of PA into CDP-diacylglycerol. Fifth, CDP-diacylglycerol--glycerol-3-phosphate 3-phosphatidyltransferase synthesizes phosphatidylglycerophosphate (PGP). Sixth, phosphatidylglycerophosphatase and protein-tyrosine phosphatase dephosphorylates PGP to form phosphatidylglycerol (PG). Last, cardiolipin synthase catalyzes the synthesis of cardiolipin by transferring a phosphatidyl group from a second CDP-diacylglycerol to PG. It requires a divalent metal cation cofactor.

## References
PMID 3027100, PMID 3755721, PMID 3015943, PMID 1721057, PMID 16682971, PMID 16141072